One subsystem of AGORA2 Salmonella enterica subsp enterica serovar Agona str 45 E 09, a genome-scale metabolic model of Salmonella enterica subsp enterica serovar Agona str 45 E 09, version 2.01: 6 reactions and 14 genes.

1. GTP:alpha-D-glucose-1-phosphate guanylyltransferase
   D-Glucose 1-phosphate + GTP + H+ => GDP-glucose + Diphosphate  (cytosol)
   Genes: WP_000011576.1 or SA45_RS14810

2. CDP-3,6-dideoxy-D-glucose 2-epimerase
   CDP-3,6-dideoxy-D-glucose <=> CDP-3,6-dideoxy-D-mannose  (cytosol)
   Genes: SA45_RS21800

3. ADP:glucose-1-phosphate adenylyltransferase
   ADP + D-Glucose 1-phosphate + H+ <=> ADP alpha-D-glucoside(2-) + phosphate  (cytosol)
   Genes: WP_001092269.1

4. Glucose-1-Phosphate Thymidylyltransferase, EC 2.7.7.24
   dTTP + D-Glucose 1-phosphate + H+ => dTDP-glucose(2-) + Diphosphate  (cytosol)
   Genes: WP_000857531.1 or SA45_RS16170 or SA45_RS21815 or WP_000676080.1
   MetaNetX MNXR69063

5. DTDPglucose 4, 6-Dehydratase, EC 4.2.1.46
   dTDP-glucose(2-) => dTDP-4-dehydro-6-deoxy-alpha-D-glucose(2-) + H2O  (cytosol)
   Genes: WP_000697849.1 or SA45_RS21810 or SA45_RS16160 or WP_000822143.1
   MetaNetX MNXR5009

6. ATP:D-ribose-5-phosphate 1-phosphotransferase
   ATP + alpha-D-Ribose 5-phosphate <=> ADP + H+ + D-Ribose 1,5-bisphosphate  (cytosol)
   Genes: SA45_RS14330 or WP_000068097.1

Genes: WP_000011576.1, SA45_RS14810, SA45_RS21800, WP_001092269.1, WP_000857531.1, SA45_RS16170, SA45_RS21815, WP_000676080.1, SA45_RS14330, WP_000068097.1, WP_000697849.1, SA45_RS21810, SA45_RS16160, WP_000822143.1

Subsystem: Nucleotide sugar metabolism